One subsystem of Gut microbiome atlas model msp_1040c, a genome-scale metabolic model of Colibacter massiliensis (metagenomic species pangenome msp_1040c): 7 reactions.
The model file names no subsystems; reactions are grouped by the subsystem or pathway that their identifiers have in BiGG, VMH, KEGG or MetaCyc, so a group may be only a fragment of its pathway.

1. gamma-Amino-gamma-cyanobutanoate aminohydrolase, EC 3.5.5.1
   NH3 + L-Glutamate → 2 H2O + H+ + 4-Amino-4-cyanobutanoic acid  (cytosol)

2. amygdalin beta-glucosidase, EC 3.2.1.117
   H2O + (R)-Amygdalin → D-Glucose + (R)-Prunasin  (cytosol)

3. (R)-Prunasin beta-D-glucohydrolase, EC 3.2.1.118
   H2O + (R)-Prunasin → D-Glucose + Mandelonitrile  (cytosol)

4. alpha-Aminopropiononitrile aminohydrolase, EC 3.5.5.1
   NH3 + Alanine → 2 H2O + H+ + alpha-Aminopropiononitrile  (cytosol)

5. (5-Glutamyl)-peptide:amino-acid 5-glutamyltransferase, EC 2.3.2.2
   L-Glutamate + L-3-Cyanoalanine ⇌ H2O + gamma-Glutamyl-beta-cyanoalanine  (cytosol)

6. nitrilase, EC 3.5.5.1
   NH3 + L-Alanine → 2 H2O + H+ + alpha-Aminopropiononitrile  (cytosol)

7. gamma-Glutamyl-beta-aminopropiononitrile amidohydrolase, EC 2.3.2.2
   L-Glutamate + 3-Aminopropiononitrile ⇌ H2O + gamma-Glutamyl-3-aminopropiononitrile  (cytosol)

Subsystem: Cyanoamino acid metabolism